# Cardiolipin Biosynthesis CL(14:0/17:0/18:2(9Z,11Z)/a-25:0) (SMP0200349, PW202042)

Organism: Homo sapiens
Category: Metabolite Pathway / Metabolic

## Reactions among these elements
1. Dihydroxyacetone phosphate + NADH => Glycerol 3-phosphate + NAD; catalysed by Glycerol-3-phosphate dehydrogenase [NAD(+)], cytoplasmic (GPD1)
2. Tetradecanoyl-CoA  + Glycerol 3-phosphate => Coenzyme A + LysoPA(14:0/0:0); catalysed by Glycerol-3-phosphate acyltransferase (GPAM), glycerol-3-phosphate acyltransferase

## Proteins
Glycerol-3-phosphate dehydrogenase [NAD(+)], cytoplasmic (GPD1, P21695); 1-Acyl-sn-glycerol-3-phosphate acyltransferase epsilon (AGPAT5, Q9NUQ2); Phosphatidate cytidylyltransferase 2 (CDS2, O95674); CDP-diacylglycerol--glycerol-3-phosphate 3-phosphatidyltransferase, mitochondrial (PGS1, Q32NB8); Phosphatidylglycerophosphatase and protein-tyrosine phosphatase 1 (PTPMT1, Q8WUK0); Cardiolipin synthase (CRLS1, Q9UJA2); Glycerol-3-phosphate acyltransferase

## Genes in the diagram
GPAM

## Metabolites
CDP-DG(18:2(9Z,11Z)/a-25:0); Coenzyme A; Cytidine monophosphate; Cytidine triphosphate; Dihydroxyacetone phosphate; Glycerol 3-phosphate; Heptadecanoyl-CoA; Hydrogen Ion; LysoPA(14:0/0:0); NAD; NADH; PG(16:0/16:0); PGP(14:0/17:0); Phosphate; Pyrophosphate; Tetradecanoyl-CoA ; Water

## Description
Cardiolipin (CL) is an important component of the inner mitochondrial membrane where it constitutes about 20% of the total lipid composition. It is essential for the optimal function of numerous enzymes that are involved in mitochondrial energy metabolism (Wikipedia). Cardiolipin biosynthesis occurs mainly in the mitochondria, but there also exists an alternative synthesis route for CDP-diacylglycerol that takes place in the endoplasmic reticulum. This second route may supplement this pathway. All membrane-localized enzymes are coloured dark green in the image. First, dihydroxyacetone phosphate (or glycerone phosphate) from glycolysis is used by the cytosolic enzyme glycerol-3-phosphate dehydrogenase [NAD(+)] to synthesize sn-glycerol 3-phosphate. Second, the mitochondrial outer membrane enzyme glycerol-3-phosphate acyltransferase esterifies an acyl-group to the sn-1 position of sn-glycerol 3-phosphate to form 1-acyl-sn-glycerol 3-phosphate (lysophosphatidic acid or LPA). Third, the enzyme 1-acyl-sn-glycerol-3-phosphate acyltransferase converts LPA into phosphatidic acid (PA or 1,2-diacyl-sn-glycerol 3-phosphate) by esterifying an acyl-group to the sn-2 position of the glycerol backbone. PA is then transferred to the inner mitochondrial membrane to continue cardiolipin synthesis. Fourth, magnesium-dependent phosphatidate cytidylyltransferase catalyzes the conversion of PA into CDP-diacylglycerol. Fifth, CDP-diacylglycerol--glycerol-3-phosphate 3-phosphatidyltransferase synthesizes phosphatidylglycerophosphate (PGP). Sixth, phosphatidylglycerophosphatase and protein-tyrosine phosphatase dephosphorylates PGP to form phosphatidylglycerol (PG). Last, cardiolipin synthase catalyzes the synthesis of cardiolipin by transferring a phosphatidyl group from a second CDP-diacylglycerol to PG. It requires a divalent metal cation cofactor.

## References
PMID 16678169, PMID 21173190, PMID 22409430, PMID 18238778, PMID 24549054, PMID 7772607, PMID 14702039, PMID 17974005